One subsystem of Path2Models BMID000000142336, a genome-scale metabolic model of Anaerobaculum mobile (strain ATCC BAA-54 / DSM 13181 / NGA): 20 reactions and 22 genes.
The model assigns no subsystems; reactions are grouped by the KEGG pathway of their KEGG reaction, so a group may be only a fragment of its pathway. Arrows are two-way because the pipeline did not curate directions.

1. ATP:L-aspartate 4-phosphotransferase, EC 2.7.2.4
   ATP + L-aspartate(1-) ⇌ 4-phosphonato-L-aspartic acid(2-) + ADP  (intracellular)
   Genes: Anamo_0415 or Anamo_0978

2. L-Aspartate-4-semialdehyde:NADP+ oxidoreductase (phosphorylating), EC 1.2.1.11
   H(+) + 4-phosphonato-L-aspartic acid(2-) + NADPH ⇌ L-aspartate 4-semialdehyde + NADP(+) + phosphate  (intracellular)
   Genes: Anamo_0416

3. L-Homoserine:NAD+ oxidoreductase, EC 1.1.1.3
   H(+) + NADH(2-) + L-aspartate 4-semialdehyde ⇌ L-homoserine zwitterion + NAD(+)  (intracellular)
   Genes: Anamo_0083 or Anamo_1722 or Anamo_1839

4. L-homoserine:NADP+ oxidoreductase, EC 1.1.1.3
   H(+) + L-aspartate 4-semialdehyde + NADPH ⇌ L-homoserine zwitterion + NADP(+)  (intracellular)
   Genes: Anamo_0083 or Anamo_1722 or Anamo_1839

5. LysW-gamma-L-alpha-aminoadipate 6-semialdehyde:NADP+ 6-oxidoreductase (phosphorylating), EC 1.2.1.-
   H(+) + LysW-gamma-L-alpha-aminoadipyl 6-phosphate + NADPH ⇌ 2 H(+) + LysW-gamma-L-alpha-aminoadipate 6-semialdehyde + NADP(+) + phosphate  (intracellular)
   Genes: Anamo_0989

6. LysW-gamma-L-lysine:2-oxoglutarate 6-aminotransferase, EC 2.6.1.-
   H(+) + LysW-gamma-L-lysine + 2-oxoglutarate ⇌ LysW-gamma-L-alpha-aminoadipate 6-semialdehyde + L-glutamate  (intracellular)
   Genes: Anamo_0987

7. L-2-aminoadipate:2-oxoglutarate aminotransferase, EC 2.6.1.39
   2-oxoglutarate + L-2-aminoadipate ⇌ 2-oxoadipate(2-) + L-glutamate  (intracellular)
   Genes: Anamo_1802

8. 2,3,4,5-Tetrahydrodipicolinate:NADP+ oxidoreductase, EC 1.3.1.26
   H(+) + NADPH + (S)-2,3-dihydrodipicolinate ⇌ (S)-2,3,4,5-tetrahydrodipicolinate(2-) + NADP(+)  (intracellular)
   Genes: Anamo_0980

9. 2,3,4,5-Tetrahydrodipicolinate:NAD+ oxidoreductase, EC 1.3.1.26
   H(+) + NADH(2-) + (S)-2,3-dihydrodipicolinate ⇌ (S)-2,3,4,5-tetrahydrodipicolinate(2-) + NAD(+)  (intracellular)
   Genes: Anamo_0980

10. L-aspartate-4-semialdehyde hydro-lyase [adding pyruvate and cyclizing; (2S,4S)-4-hydroxy-2,3,4,5-tetrahydrodipicolinate-forming], EC 4.3.3.-, 4.3.3.7
   pyruvate + L-aspartate 4-semialdehyde ⇌ H(+) + H2O + (4S)-4-hydroxy-2,3,4,5-tetrahydro-(2S)-dipicolinate  (intracellular)
   Genes: Anamo_0981

11. LysW-gamma-L-lysine carboxypeptidase
   H(+) + LysW-gamma-L-lysine + H2O ⇌ alpha-Aminoadipate carrier protein LysW + L-lysinium(1+)  (intracellular)
   Genes: Anamo_0986

12. LysW:L-2-aminoadipate ligase (ADP-forming), EC 6.3.2.-
   alpha-Aminoadipate carrier protein LysW + L-2-aminoadipate + ATP ⇌ LysW-gamma-L-alpha-aminoadipate + ADP + phosphate  (intracellular)
   Genes: Anamo_0990

13. ATP:LysW-gamma-L-alpha-aminoadipate 6-phosphotransferase, EC 2.7.2.-
   H(+) + LysW-gamma-L-alpha-aminoadipate + ATP ⇌ LysW-gamma-L-alpha-aminoadipyl 6-phosphate + ADP  (intracellular)
   Genes: Anamo_0988

14. meso-2,6-diaminoheptanedioate carboxy-lyase (L-lysine-forming), EC 4.1.1.20
   H(+) + meso-2,6-diaminopimelic acid dizwitterion ⇌ CO(2) + L-lysinium(1+)  (intracellular)
   Genes: Anamo_0094

15. UDP-N-acetylmuramoyl-L-alanyl-D-glutamyl-meso-2,6-diaminoheptanedioate:D-alanyl-D-alanine ligase(ADP-forming), EC 6.3.2.10, 6.3.2.15
   H(+) + UDP-N-acetylmuramoyl-L-alanyl-D-glutamyl-6-carboxy-L-lysyl-D-alanyl-D-alanine + ADP + phosphate ⇌ UDP-N-acetylmuramoyl-L-alanyl-D-gamma-glutamyl-meso-2,6-diaminoheptanedioate(4-) + ATP + D-alanyl-D-alanine  (intracellular)
   Genes: Anamo_0884

16. UDP-N-acetylmuramoyl-L-alanyl-D-glutamate:(L)-meso-2,6-diaminoheptanedioate gamma-ligase (ADP-forming), EC 6.3.2.13
   H(+) + UDP-N-acetylmuramoyl-L-alanyl-D-gamma-glutamyl-meso-2,6-diaminoheptanedioate(4-) + ADP + phosphate ⇌ ATP + meso-2,6-diaminopimelic acid dizwitterion + UDP-N-acetylmuramoyl-L-alanyl-D-glutamate(4-)  (intracellular)
   Genes: Anamo_0885

17. LL-2,6-Diaminoheptanedioate 2-epimerase, EC 5.1.1.7
   (2S,6S)-2,6-diaminopimelic acid dizwitterion ⇌ meso-2,6-diaminopimelic acid dizwitterion  (intracellular)
   Genes: Anamo_0039

18. N-Succinyl-LL-2,6-diaminoheptanedioate amidohydrolase, EC 3.5.1.18
   succinate(2-) + (2S,6S)-2,6-diaminopimelic acid dizwitterion ⇌ N-(3-carboxylatopropionyl)-LL-2,6-diaminopimelate(2-) + H2O  (intracellular)
   Genes: Anamo_0364 or Anamo_1949

19. Homoisocitrate hydro-lyase, EC 4.2.1.114, 4.2.1.36
   H2O + but-1-ene-1,2,4-tricarboxylate ⇌ (1R,2S)-homoisocitrate  (intracellular)
   Genes: Anamo_1302 or Anamo_1303

20. 2-Hydroxybutane-1,2,4-tricarboxylate hydro-lyase, EC 4.2.1.114, 4.2.1.36, 4.2.1.79
   H2O + but-1-ene-1,2,4-tricarboxylate ⇌ (2R)-homocitrate  (intracellular)
   Genes: Anamo_1302 or Anamo_1303

Genes: Anamo_0415, Anamo_0978, Anamo_0416, Anamo_0083, Anamo_1722, Anamo_1839, Anamo_0986, Anamo_0987, Anamo_0989, Anamo_0988, Anamo_0990, Anamo_0884, Anamo_0981, Anamo_0980, Anamo_0364, Anamo_1949, Anamo_0039, Anamo_0094, Anamo_1802, Anamo_1302, Anamo_1303, Anamo_0885

Subsystem: Lysine biosynthesis